Porphyrin and chlorophyll metabolism in an organism or community that the file does not name
Subsystem of gapfilled_model (danielriosgarza/state_of_the_art_gapfilling), a genome-scale metabolic model of an organism or community that the file does not name. It holds 25 reactions.
The model file names no subsystems; reactions are grouped by the subsystem or pathway that their identifiers have in BiGG, VMH, KEGG or MetaCyc, so a group may be only a fragment of its pathway.

reaction | equation | compartment | EC | gene rule | PMID
Mg-protoporphyrin IX magnesium-lyase | H2O + ATP + Mg + Protoporphyrin ⇌ ADP + Phosphate + 3 H+ + Mg-protoporphyrin IX | cytosol | 6.6.1.1 | - | -
S-adenosyl-L-methionine:magnesium-protoporphyrin-IX | S-Adenosyl-L-methionine + Mg-protoporphyrin IX ⇌ S-Adenosyl-homocysteine + Mg-Protoporphyrin IX 13-monomethyl ester | cytosol | 2.1.1.11 | - | -
L-threonine-O-3-phosphate carboxy-lyase | H+ + L-Threonine phosphate → CO2 + (R)-1-Aminopropan-2-yl phosphate | cytosol | 4.1.1.81 | - | -
adenosylcobyric acid:(R)-1-aminopropan-2-yl phosphate ligase | ATP + (R)-1-Aminopropan-2-yl phosphate + Adenosylcobyric acid ⇌ ADP + Phosphate + H+ + Adenosyl cobinamide phosphate | cytosol | 6.3.1.10 | - | -
Adenosyl cobinamide kinase | ATP + Adenosyl cobinamide ⇌ ADP + H+ + Adenosyl cobinamide phosphate | cytosol | 2.7.1.156 | - | -
Adenosyl cobinamide phosphate guanyltransferase | GTP + Adenosyl cobinamide phosphate ⇌ PPi + H+ + Adenosylcobinamide-GDP | cytosol | 2.7.7.62 | - | -
Adenosylcobalamin 5'-phosphate synthase | alpha-Ribazole + Adenosylcobinamide-GDP ⇌ H+ + GMP + Calomide | cytosol | 2.7.8.26 | - | -
rxn04413 | GTP + Adenosyl cobinamide ⇌ GDP + H+ + Adenosyl cobinamide phosphate | cytosol | 2.7.1.156 | - | -
rxn04158 | 2 H+ + Divinylprotochlorophyllide ⇌ Protochlorophyllide | cytosol | - | - | -
rxn04160 | H2O + ATP + H+ + Protochlorophyllide ⇌ ADP + Phosphate + Chlorophyllide | cytosol | 1.18.-.-, 1.3.7.7 | - | -
chlorophyllide-a:phytyl-diphosphate phytyltransferase | H+ + Chlorophyllide + Phytyl diphosphate ⇌ PPi + Chlorophyll a | cytosol | 2.5.1.62 | - | -
Protoporphyrin ferro-lyase | Protoporphyrin + Fe2+ ⇌ Heme + 2 H+ | cytosol | 4.99.1.1 | - | -
5-Aminolevulinate hydro-lyase(adding 5-aminolevulinate and | 2 5-Aminolevulinate → 2 H2O + H+ + Porphobilinogen | cytosol | 4.2.1.24 | - | -
Porphobilinogen ammonia-lyase (polymerizing) | H2O + 4 Porphobilinogen → 4 NH3 + Hydroxymethylbilane | cytosol | 2.5.1.61, 4.3.1.8 | - | -
Hydroxymethylbilane hydro-lyase(cyclizing) | Hydroxymethylbilane ⇌ H2O + UroporphyrinogenIII | cytosol | 4.2.1.75 | - | -
Uroporphyrinogen-III carboxy-lyase | 4 H+ + UroporphyrinogenIII ⇌ 4 CO2 + CoproporphyrinogenIII | cytosol | 4.1.1.37 | - | -
coproporphyrinogen-III:S-adenosyl-L-methionine | 2 S-Adenosyl-L-methionine + CoproporphyrinogenIII ⇌ 2 CO2 + 2 L-Methionine + ProtoporphyrinogenIX + 2 5'-Deoxyadenosine | cytosol | 1.3.98.3, 1.3.99.22 | - | -
Nicotinate-nucleotide:dimethylbenzimidazole | Nicotinate ribonucleotide + Dimethylbenzimidazole ⇌ H+ + Niacin + alpha-Ribazole 5'-phosphate | cytosol | 2.4.2.21 | - | -
alpha-ribazole 5-phosphate phosphatase | H2O + alpha-Ribazole 5'-phosphate → Phosphate + alpha-Ribazole | cytosol | 3.1.3.73 | - | -
adenosylcobyric acid synthase (glutamine-hydrolysing) | 4 H2O + 4 ATP + 4 L-Glutamine + Adenosyl cobyrinate diamide ⇌ 4 ADP + 4 Phosphate + 4 L-Glutamate + 4 H+ + Adenosylcobyric acid | cytosol | 6.3.5.10 | - | -
L-Glutamate:tRNA(Glu) ligase (AMP-forming) | ATP + L-Glutamate + tRNA-Glu → PPi + AMP + H+ + L-Glutamyl-tRNA-Glu | cytosol | 6.1.1.17, 6.1.1.24 | - | -
L-glutamate-semialdehyde: NADP+ | NADPH + H+ + L-Glutamyl-tRNA-Glu ⇌ NADP + L-Glutamate1-semialdehyde + tRNA-Glu | cytosol | 1.2.1.70 | - | -
adenosylcobyric acid:(R)-1-aminopropan-2-ol ligase (ADP-forming) | ATP + 1-Aminopropan-2-ol + Adenosylcobyric acid ⇌ ADP + Phosphate + H+ + Adenosyl cobinamide | cytosol | 6.3.1.10 | - | -
Uroporphyrinogen I carboxy-lyase | 4 H+ + UroporphyrinogenI ⇌ 4 CO2 + CoproporphyrinogenI | cytosol | 4.1.1.37 | - | -
cobaltochelatase | H2O + ATP + Co2+ + Hydrogenobyrinate diamide ⇌ ADP + Phosphate + 2 H+ + Cob(II)yrinate diamide | cytosol | 6.6.1.2 | - | -